SRR9219969.asm1 (Gibbons-Lab/2021_microbiome_course_data): Terpenoid backbone biosynthesis
Organism: an organism or community that the file does not name
6 reactions and 4 genes.
The model file names no subsystems; reactions are grouped by the subsystem or pathway that their identifiers have in BiGG, VMH, KEGG or MetaCyc, so a group may be only a fragment of its pathway.

reaction | equation | compartment | EC | gene rule | PMID
MECDPDH4E | 2-C-methyl-D-erythritol 2,4-cyclodiphosphate + Reduced ferredoxin + H+ ⇌ Oxidized ferredoxin + 1-hydroxy-2-methyl-2-(E)-butenyl 4-diphosphate + H2O | cytosol | - | k141_106_238 | -
DMPPS_syn: 1-hydroxy-2-methyl-2-(E)-butenyl 4-diphosphate reductase (dmpp) | 1-hydroxy-2-methyl-2-(E)-butenyl 4-diphosphate + H+ + NADPH → Dimethylallyl diphosphate + H2O + NADP+ | cytosol | 1.17.1.2 | k141_48_108 | -
IPDPS_syn: 1-hydroxy-2-methyl-2-(E)-butenyl 4-diphosphate reductase (ipdp) | 1-hydroxy-2-methyl-2-(E)-butenyl 4-diphosphate + H+ + NADPH → H2O + Isopentenyl diphosphate + NADP+ | cytosol | 1.17.1.2 | k141_48_108 | -
GGTT: Geranylgeranyltranstransferase | Geranylgeranyl diphosphate + Isopentenyl diphosphate → All trans Pentaprenyl diphosphate + Diphosphate | cytosol | 2.5.1.81 | k141_135_34 or k141_154_214 | -
PPTT: Trans pentaprenyltranstransferase | Isopentenyl diphosphate + All trans Pentaprenyl diphosphate → All trans Hexaprenyl diphosphate + Diphosphate | cytosol | 2.5.1.- | k141_154_214 | -
MECDPDH_syn: 2C-methyl-D-erythritol 2,4 cyclodiphosphate dehydratase | 2-C-methyl-D-erythritol 2,4-cyclodiphosphate + NADPH → 1-hydroxy-2-methyl-2-(E)-butenyl 4-diphosphate + H2O + NADP+ | cytosol | - | k141_106_238 | -

Genes: k141_48_108, k141_135_34, k141_154_214, k141_106_238